AGORA2 Clostridioides difficile QCD 37x79: Caffeine metabolism
Organism: Clostridioides difficile QCD 37x79
5 reactions and 2 genes.

1. 1,7-dimethylxanthine:oxygen oxidoreductase
   Water + O2 + Paraxanthine => 1,7-Dimethyluric acid + Hydrogen peroxide  (cytosol)
   Genes: WP_009900633.1

2. 1-methylxanthine:oxygen oxidoreductase
   1-Methylxanthine + Water + O2 => 1-Methyluric acid + Hydrogen peroxide  (cytosol)
   Genes: WP_009900633.1

3. 3,7-dimethylxanthine:oxygen oxidoreductase
   3,7-Dimethylxanthine + Water + O2 => 3,7-Dimethyluric acid + Hydrogen peroxide  (cytosol)
   Genes: WP_009900633.1

4. Caffeate carboxy-lyase
   trans-caffeate + proton <=> 3,4-Dihydroxystyrene + Carbon dioxide  (cytosol)
   Genes: WP_009893631.1

5. 7-methylxanthine:oxygen oxidoreductase
   7-Methylxanthine + Water + O2 => 7-Methyluric acid + Hydrogen peroxide  (cytosol)
   Genes: WP_009900633.1

Genes: WP_009900633.1, WP_009893631.1